One subsystem of KBase model GCF_000020025.1, a genome-scale metabolic model of Nostoc punctiforme PCC 73102: 11 reactions and 8 genes.
The model file names no subsystems; reactions are grouped by the subsystem or pathway that their identifiers have in BiGG, VMH, KEGG or MetaCyc, so a group may be only a fragment of its pathway.

reaction | equation | compartment | EC | gene rule | PMID
ATP:pantothenate 4'-phosphotransferase | ATP + PAN <=> ADP + H+ + 4-phosphopantothenate | cytosol | 2.7.1.33 | NPUN_RS29545 | -
(R)-4'-Phosphopantothenate:L-cysteine ligase | CTP + L-Cysteine + 4-phosphopantothenate => PPi + CMP + 2 H+ + (R)-4'-Phosphopantothenoyl-L-cysteine | cytosol | 6.3.2.5 | NPUN_RS30660 | -
N-[(R)-4'-Phosphopantothenoyl]-L-cysteine carboxy-lyase | H+ + (R)-4'-Phosphopantothenoyl-L-cysteine => CO2 + Phosphopantetheine | cytosol | 4.1.1.36 | NPUN_RS30660 | -
ATP:pantetheine-4'-phosphate adenylyltransferase | ATP + Phosphopantetheine => PPi + Dephospho-CoA | cytosol | 2.7.7.3 | - | -
ATP:dephospho-CoA 3'-phosphotransferase | ATP + Dephospho-CoA => ADP + CoA + H+ | cytosol | 2.7.1.24 | NPUN_RS21655 and NPUN_RS09445 | -
[Acyl-carrier-protein] 4'-pantetheine-phosphohydrolase | 2 H+ + Phosphopantetheine + apo-ACP => H2O + ACP | cytosol | 3.1.4.14 | - | -
(R)-4'-Phosphopantothenate:L-cysteine ligase | ATP + L-Cysteine + 4-phosphopantothenate => PPi + AMP + 2 H+ + (R)-4'-Phosphopantothenoyl-L-cysteine | cytosol | 6.3.2.5, 6.3.2.51 | NPUN_RS30660 | -
(R)-Pantoate:NADP+ 2-oxidoreductase | NADP + Pantoate <=> NADPH + H+ + 2-Dehydropantoate | cytosol | 1.1.1.169 | NPUN_RS18295 or NPUN_RS32110 | -
5,10-Methylenetetrahydrofolate:3-methyl-2-oxobutanoate hydroxymethyltransferase | H2O + 3-Methyl-2-oxobutanoate + 5-10-Methylenetetrahydrofolate <=> Tetrahydrofolate + 2-Dehydropantoate | cytosol | 2.1.2.11 | NPUN_RS21165 | -
2,3-Dihydroxy-3-methylbutanoate:NADP+ oxidoreductase (isomerizing) | NADPH + H+ + ALCTT <=> NADP + 2,3-Dihydroxy-isovalerate | cytosol | 1.1.1.86 | NPUN_RS18295 | -
2,3-Dihydroxy-3-methylbutanoate hydro-lyase | 2,3-Dihydroxy-isovalerate => H2O + 3-Methyl-2-oxobutanoate | cytosol | 4.2.1.9 | NPUN_RS19105 | -

Subsystem: Pantothenate and CoA biosynthesis